Cardiolipin Biosynthesis CL(13:0/13:0/i-17:0/18:2(9Z,11Z)) (SMP0665921)

Organism: Rattus norvegicus
Category: Metabolite Pathway / Metabolic
Propagated by homology from SMP0225420

Description:
Cardiolipin (CL) is an important component of the inner mitochondrial membrane where it constitutes about 20% of the total lipid composition. It is essential for the optimal function of numerous enzymes that are involved in mitochondrial energy metabolism (Wikipedia). Cardiolipin biosynthesis occurs mainly in the mitochondria, but there also exists an alternative synthesis route for CDP-diacylglycerol that takes place in the endoplasmic reticulum. This second route may supplement this pathway. All membrane-localized enzymes are coloured dark green in the image. First, dihydroxyacetone phosphate (or glycerone phosphate) from glycolysis is used by the cytosolic enzyme glycerol-3-phosphate dehydrogenase [NAD(+)] to synthesize sn-glycerol 3-phosphate. Second, the mitochondrial outer membrane enzyme glycerol-3-phosphate acyltransferase esterifies an acyl-group to the sn-1 position of sn-glycerol 3-phosphate to form 1-acyl-sn-glycerol 3-phosphate (lysophosphatidic acid or LPA). Third, the enzyme 1-acyl-sn-glycerol-3-phosphate acyltransferase converts LPA into phosphatidic acid (PA or 1,2-diacyl-sn-glycerol 3-phosphate) by esterifying an acyl-group to the sn-2 position of the glycerol backbone. PA is then transferred to the inner mitochondrial membrane to continue cardiolipin synthesis. Fourth, magnesium-dependent phosphatidate cytidylyltransferase catalyzes the conversion of PA into CDP-diacylglycerol. Fifth, CDP-diacylglycerol--glycerol-3-phosphate 3-phosphatidyltransferase synthesizes phosphatidylglycerophosphate (PGP). Sixth, phosphatidylglycerophosphatase and protein-tyrosine phosphatase dephosphorylates PGP to form phosphatidylglycerol (PG). Last, cardiolipin synthase catalyzes the synthesis of cardiolipin by transferring a phosphatidyl group from a second CDP-diacylglycerol to PG. It requires a divalent metal cation cofactor.

References:
PMID 15057822, PMID 22673903, PMID 15489334, PMID 15632090